# Cardiolipin Biosynthesis CL(18:1(9Z)/22:5(7Z,10Z,13Z,16Z,19Z)/22:6(4Z,7Z,10Z,13Z,16Z,19Z)/16:1(9Z)) (SMP0216230, PW217923)

Organism: Homo sapiens
Category: Metabolite Pathway / Metabolic

## Description
Cardiolipin (CL) is an important component of the inner mitochondrial membrane where it constitutes about 20% of the total lipid composition. It is essential for the optimal function of numerous enzymes that are involved in mitochondrial energy metabolism (Wikipedia). Cardiolipin biosynthesis occurs mainly in the mitochondria, but there also exists an alternative synthesis route for CDP-diacylglycerol that takes place in the endoplasmic reticulum. This second route may supplement this pathway. All membrane-localized enzymes are coloured dark green in the image. First, dihydroxyacetone phosphate (or glycerone phosphate) from glycolysis is used by the cytosolic enzyme glycerol-3-phosphate dehydrogenase [NAD(+)] to synthesize sn-glycerol 3-phosphate. Second, the mitochondrial outer membrane enzyme glycerol-3-phosphate acyltransferase esterifies an acyl-group to the sn-1 position of sn-glycerol 3-phosphate to form 1-acyl-sn-glycerol 3-phosphate (lysophosphatidic acid or LPA). Third, the enzyme 1-acyl-sn-glycerol-3-phosphate acyltransferase converts LPA into phosphatidic acid (PA or 1,2-diacyl-sn-glycerol 3-phosphate) by esterifying an acyl-group to the sn-2 position of the glycerol backbone. PA is then transferred to the inner mitochondrial membrane to continue cardiolipin synthesis. Fourth, magnesium-dependent phosphatidate cytidylyltransferase catalyzes the conversion of PA into CDP-diacylglycerol. Fifth, CDP-diacylglycerol--glycerol-3-phosphate 3-phosphatidyltransferase synthesizes phosphatidylglycerophosphate (PGP). Sixth, phosphatidylglycerophosphatase and protein-tyrosine phosphatase dephosphorylates PGP to form phosphatidylglycerol (PG). Last, cardiolipin synthase catalyzes the synthesis of cardiolipin by transferring a phosphatidyl group from a second CDP-diacylglycerol to PG. It requires a divalent metal cation cofactor.

## Proteins
Glycerol-3-phosphate dehydrogenase [NAD(+)], cytoplasmic (GPD1, P21695); 1-Acyl-sn-glycerol-3-phosphate acyltransferase epsilon (AGPAT5, Q9NUQ2); Phosphatidate cytidylyltransferase 2 (CDS2, O95674); CDP-diacylglycerol--glycerol-3-phosphate 3-phosphatidyltransferase, mitochondrial (PGS1, Q32NB8); Phosphatidylglycerophosphatase and protein-tyrosine phosphatase 1 (PTPMT1, Q8WUK0); Cardiolipin synthase (CRLS1, Q9UJA2); Glycerol-3-phosphate acyltransferase

## Genes in the diagram
GPAM

## Metabolites
CDP-DG(18:1(9Z)/22:5(7Z,10Z,13Z,16Z,19Z)); CDP-DG(22:6(4Z,7Z,10Z,13Z,16Z,19Z)/16:1(9Z)); Clupanodonoyl-CoA; Coenzyme A; Cytidine monophosphate; Cytidine triphosphate; Dihydroxyacetone phosphate; Glycerol 3-phosphate; Hydrogen Ion; LysoPA(18:1(9Z)/0:0); NAD; NADH; Oleoyl-CoA; PA(18:1(9Z)/22:5(7Z,10Z,13Z,16Z,19Z)); PG(16:0/16:0); PGP(18:1(9Z)/22:5(7Z,10Z,13Z,16Z,19Z)); Phosphate; Pyrophosphate; Water

## Reactions among these elements
1. Dihydroxyacetone phosphate + NADH => Glycerol 3-phosphate + NAD; enzyme: Glycerol-3-phosphate dehydrogenase [NAD(+)], cytoplasmic (GPD1)
2. Oleoyl-CoA + Glycerol 3-phosphate => Coenzyme A + LysoPA(18:1(9Z)/0:0); enzyme: Glycerol-3-phosphate acyltransferase (GPAM), glycerol-3-phosphate acyltransferase
3. LysoPA(18:1(9Z)/0:0) + Clupanodonoyl-CoA => PA(18:1(9Z)/22:5(7Z,10Z,13Z,16Z,19Z)) + Coenzyme A; enzyme: 1-Acyl-sn-glycerol-3-phosphate acyltransferase epsilon (AGPAT5)
4. Cytidine triphosphate + PA(18:1(9Z)/22:5(7Z,10Z,13Z,16Z,19Z)) => Pyrophosphate + CDP-DG(18:1(9Z)/22:5(7Z,10Z,13Z,16Z,19Z)); enzyme: Phosphatidate cytidylyltransferase 2 (CDS2)
5. CDP-DG(18:1(9Z)/22:5(7Z,10Z,13Z,16Z,19Z)) + Glycerol 3-phosphate => PGP(18:1(9Z)/22:5(7Z,10Z,13Z,16Z,19Z)) + Cytidine monophosphate; enzyme: CDP-diacylglycerol--glycerol-3-phosphate 3-phosphatidyltransferase, mitochondrial (PGS1)

## References
PMID 16678169, PMID 21173190, PMID 22409430, PMID 18238778, PMID 16460752, PMID 24549054, PMID 7772607, PMID 14702039, PMID 17974005